DNA replication - Helicobacter pylori ELS37
KEGG pathway hpe03030
Organism: Helicobacter pylori ELS37 (Prokaryotes > Bacteria > Campylobacterota > Helicobacter)
The steps and any description are KEGG's general ones. This genome's genes are matched to them by orthology.
Class: Genetic Information Processing > Replication and repair

A complex network of interacting proteins and enzymes is required for DNA replication. Generally, DNA replication follows a multistep enzymatic pathway. At the DNA replication fork, a DNA helicase (DnaB or MCM complex) precedes the DNA synthetic machinery and unwinds the duplex parental DNA in cooperation with the SSB or RPA. On the leading strand, replication occurs continuously in a 5 to 3 direction, whereas on the lagging strand, DNA replication occurs discontinuously by synthesis and joining of short Okazaki fragments. In prokaryotes, the leading strand replication apparatus consists of a DNA polymerase (pol III core), a sliding clamp (beta), and a clamp loader (gamma delta complex). The DNA primase (DnaG) is needed to form RNA primers. Normally, during replication of the lagging-strand DNA template, an RNA primer is removed either by an RNase H or by the 5 to 3 exonuclease activity of DNA pol I, and the DNA ligase joins the Okazaki fragments. In eukaryotes, three DNA polymerases (alpha, delta, and epsilon) have been identified. DNA primase forms a permanent complex with DNA polymerase alpha. PCNA and RFC function as a clamp and a clamp loader. FEN 1 and RNase H1 remove the RNA from the Okazaki fragments and DNA ligase I joins the DNA.

Genes:
HPELS_07980: DNA polymerase III subunit epsilon [K02342; EC 2.7.7.7]
dnaE (HPELS_07515): DNA polymerase III subunit alpha [K02337; EC 2.7.7.7]
HPELS_02950: DNA polymerase III subunits gamma and tau [K02343; EC 2.7.7.7]
HPELS_06385: DNA polymerase III subunit delta' [K02341; EC 2.7.7.7]
HPELS_06485: DNA polymerase III subunit delta [K02340; EC 2.7.7.7]
HPELS_04360: DNA polymerase III subunit beta [K02338; EC 2.7.7.7]
HPELS_07065: replicative DNA helicase [K02314; EC 5.6.2.3]
dnaG (HPELS_00055): DNA primase [K02316; EC 2.7.7.101]
HPELS_06475: single-stranded DNA-binding protein [K03111]
rnhA (HPELS_03225): ribonuclease H [K03469; EC 3.1.26.4]
rnhB (HPELS_06870): ribonuclease HII [K03470; EC 3.1.26.4]
ligA (HPELS_03490): NAD-dependent DNA ligase LigA [K01972; EC 6.5.1.2]
